Atrazine degradation in Campylobacter coli 1148
Subsystem of AGORA2 Campylobacter coli 1148, a genome-scale metabolic model of Campylobacter coli 1148, version 2.01. It holds 4 reactions and 3 genes.

1. biuret amidohydrolase
   Biuret + H2O <-> Allophanate + Ammonium  (cytosol)
   Genes: CCO25_RS01780 or def [WP_002778535.1]

2. Biuret amidohydrolase
   Biuret + H2O + H+ <-> CO2 + Ammonium + Urea  (cytosol)
   Genes: CCO25_RS01780 or def [WP_002778535.1]

3. 4-(Ethylamino)-2-hydroxy-6-(isopropylamino)-1,3,5-triazine ethylaminohydrolase
   H2O + H+ + Hydroxyatrazine <-> Ethylamine + N-Isopropylammelide  (cytosol)
   Genes: FOC43_RS01295 [WP_002789861.1]

4. 4-(Ethylamino)-2-hydroxy-6-(isopropylamino)-1,3,5-triazine ethylaminohydrolase
   2-Chloro-4-hydroxy-6-amino-1,3,5-triazine + H2O <-> Hydrochloric Acid + Ammelide  (cytosol)
   Genes: FOC43_RS01295 [WP_002789861.1]